AGORA2 Helicobacter pylori HLJHP271: Propanoate metabolism
Organism: Helicobacter pylori HLJHP271
6 reactions and 8 genes.
Reactions are grouped by the subsystem they have in other AGORA2 strains.

- ATP + CoA + Propionate => ADP + phosphate + Propanoyl-CoA in the cytoplasm. Acetate Coenzyme A Ligase (ADP-Forming) (EC 6.2.1.13), encoded by (B443_RS0102930 or WP_017282679.1) and unknown gene.
- (S)-methylmalonyl-CoA(5-) + Pyruvate <=> Oxaloacetate + Propanoyl-CoA in the cytoplasm. S 2 Methyl 3 oxopropanoyl CoA pyruvate carboxyltransferase, encoded by WP_017282709.1 or B443_RS0103125.
- Malonyl-CoA + Pyruvate <=> Acetyl-CoA + Oxaloacetate in the cytoplasm. Malonyl CoA pyruvate carboxytransferase, encoded by WP_017282709.1 or B443_RS0103125.
- ATP + H+ + Isobutyrate, 2-Methylpropanoate <=> 2-Methylpropanoyl phosphate + ADP in the cytoplasm. ATP:branched-chain-fatty-acid 1-phosphotransferase, encoded by WP_000909686.1.
- H2O + (S)-methylmalonyl-CoA(5-) <=> Methylmalonate + CoA + H+ in the cytoplasm. (S)-Methylmalonyl-CoA hydrolase, encoded by B443_RS0100545.
- CoA + 3-oxopropanoate + NADP+ <=> H+ + Malonyl-CoA + NADPH in the cytoplasm. 3-Oxopropanoate:NADP+ oxidoreductase (decarboxylating, CoA-acetylating), encoded by B443_RS0107235 or WP_017283294.1.